Pentose phosphate pathway in Bacteroides caccae
Subsystem of Bacteroides_caccae (ChildrenGutMicrobialGEMs), a genome-scale metabolic model of Bacteroides caccae. It holds 12 reactions.

- NADP + beta-D-Glucose 6-phosphate ⇌ H+ + NADPH + 6-phospho-D-glucono-1-5-lactone in the cytosol. beta-D-Glucose-6-phosphate:NADP+ 1-oxoreductase (EC 1.1.1.49), no gene assigned. KEGG R02736.
- H2O + 6-phospho-D-glucono-1-5-lactone → H+ + 6-Phospho-D-gluconate in the cytosol. 6-Phospho-D-glucono-1,5-lactone lactonohydrolase (EC 3.1.1.31), no gene assigned. KEGG R02035.
- NADP + 6-Phospho-D-gluconate → NADPH + CO2 + D-Ribulose5-phosphate in the cytosol. 6-Phospho-D-gluconate:NADP+ 2-oxidoreductase (decarboxylating) (EC 1.1.1.44), no gene assigned. KEGG R01528.
- D-Ribulose5-phosphate ⇌ D-Xylulose5-phosphate in the cytosol. D-Ribulose-5-phosphate 3-epimerase (EC 5.1.3.1), no gene assigned. KEGG R01529.
- Glyceraldehyde3-phosphate + Sedoheptulose7-phosphate ⇌ D-Xylulose5-phosphate + ribose-5-phosphate in the cytosol. Sedoheptulose-7-phosphate:D-glyceraldehyde-3-phosphate (EC 2.2.1.1), no gene assigned. KEGG R01641.
- ATP + D-Ribose ⇌ ADP + ribose-5-phosphate in the cytosol. ATP:D-ribose 5-phosphotransferase (EC 2.7.1.15), no gene assigned. KEGG R01051.
- ATP + ribose-5-phosphate ⇌ AMP + PRPP in the cytosol. ATP:D-ribose-5-phosphate pyrophosphotransferase (EC 2.7.6.1), no gene assigned. KEGG R01049.
- ribose-5-phosphate ⇌ D-Ribulose5-phosphate in the cytosol. D-Ribose-5-phosphate ketol-isomerase (EC 5.3.1.6), no gene assigned. KEGG R01056.
- 2-Keto-3-deoxy-6-phosphogluconate ⇌ Glyceraldehyde3-phosphate + Pyruvate in the cytosol. 2-dehydro-3-deoxy-D-gluconate-6-phosphate (EC 4.1.2.-), no gene assigned. KEGG R05605.
- Glyceraldehyde3-phosphate + Sedoheptulose7-phosphate ⇌ D-fructose-6-phosphate + D-Erythrose4-phosphate in the cytosol. Sedoheptulose-7-phosphate:D-glyceraldehyde-3-phosphate (EC 2.2.1.2), no gene assigned. KEGG R01827.
- deoxyribose-5-phosphate ⇌ Acetaldehyde + Glyceraldehyde3-phosphate in the cytosol. 2-Deoxy-D-ribose-5-phosphate acetaldehyde-lyase (EC 4.1.2.4), no gene assigned. KEGG R01066.
- ADP + deoxyribose-5-phosphate ⇌ ATP + Thyminose in the cytosol. Deoxyribokinase (EC 2.7.1.15), no gene assigned. KEGG R02750.